1407462.3 (emmamglass/Bacterial_Pathogens_GENRE_Database): Pantothenate and CoA biosynthesis
Organism: Helicobacter pylori BM012A
10 reactions and 7 genes.
The model file names no subsystems; reactions are grouped by the subsystem or pathway that their identifiers have in BiGG, VMH, KEGG or MetaCyc, so a group may be only a fragment of its pathway.
Identifiers like heb:U063_1112 are KEGG genes, often of other species, which seem to stand in for this genome's matching genes.

1. CoA:apo-[acyl-carrier-protein] pantetheinephosphotransferase, EC 2.7.8.-, 2.7.8.7
   apo-ACP + CoA ⇌ Adenosine 3-5-bisphosphate + ACP  (cytosol)
   Genes: heb:U063_1112

2. 3-CH3-2-OXOBUTANOATE-OH-CH3-XFER-RXN, EC 2.1.2.11
   3-Methyl-2-oxobutanoate + 5-10-Methylenetetrahydrofolate + H2O ⇌ 2-Dehydropantoate + Tetrahydrofolate  (cytosol)
   Genes: heb:U063_1262

3. ATP:pantothenate 4'-phosphotransferase, EC 2.7.1.33, 2.7.1.34
   Pantetheine + ATP ⇌ Phosphopantetheine + ADP + H+  (cytosol)
   Genes: heb:U063_1165

4. Pantetheine-Phosphate Adenylyltransferase, EC 2.7.7.3
   Phosphopantetheine + ATP → Dephospho-CoA + PPi  (cytosol)
   Genes: heb:U063_1497

5. Dephospho-Coa Kinase, EC 2.7.1.24
   ATP + Dephospho-CoA → ADP + CoA + H+  (cytosol)
   Genes: heb:U063_1135

6. ATP:pantothenate 4'-phosphotransferase, EC 2.7.1.33
   ATP + PAN ⇌ ADP + H+ + 4-phosphopantothenate  (cytosol)
   Genes: heb:U063_1165

7. (R)-4'-Phosphopantothenate:L-Cysteine Ligase, EC 6.3.2.5
   4-phosphopantothenate + CTP + L-Cysteine → PPi + CMP + 2 H+ + (R)-4'-Phosphopantothenoyl-L-cysteine  (cytosol)
   Genes: heb:U063_1145

8. N-[(R)-4'-Phosphopantothenoyl]-L-cysteine carboxy-lyase, EC 4.1.1.36
   (R)-4'-Phosphopantothenoyl-L-cysteine + H+ → CO2 + Phosphopantetheine  (cytosol)
   Genes: heb:U063_1145

9. ATP:pantothenate 4'-phosphotransferase, EC 2.7.1.33
   N-Pantothenoylcysteine + ATP ⇌ ADP + H+ + (R)-4'-Phosphopantothenoyl-L-cysteine  (cytosol)
   Genes: heb:U063_1165

10. 2,3-Dihydroxy-3-Methylbutanoate:Nadp+ Oxidoreductase (Isomerizing), EC 1.1.1.86
   ALCTT + NADPH + H+ ⇌ 2,3-Dihydroxy-isovalerate + NADP  (cytosol)
   Genes: heb:U063_0673

Genes: heb:U063_1112, heb:U063_1262, heb:U063_1497, heb:U063_1145, heb:U063_1135, heb:U063_1165, heb:U063_0673